One subsystem of GCA_900447045.1 (dienerlab/2026_strain_course), a genome-scale metabolic model of an organism or community that the file does not name: 20 reactions and 3 genes.

1. ATP:2'-deoxy-5-hydroxymethylcytidine-5'-diphosphate phosphotransferase, EC 2.7.4.6
   ATP + 2'-Deoxy-5-hydroxymethylcytidine-5'-diphosphate ⇌ ADP + 2'-Deoxy-5-hydroxymethylcytidine-5'-triphosphate  (cytosol)

2. ATP:5-hydroxymethyldeoxycytidylate phosphotransferase, EC 2.7.4.12, 2.7.4.13, 2.7.4.9
   ADP + 2'-Deoxy-5-hydroxymethylcytidine-5'-diphosphate ⇌ H+ + ATP + 5-Hydroxymethyldeoxycytidylate  (cytosol)
   Genes: UAWH01000014_1_5

3. ATP:UDP phosphotransferase, EC 2.7.4.6
   ATP + UDP ⇌ ADP + UTP  (cytosol)

4. ATP:UMP phosphotransferase, EC 2.7.4.22, 2.7.4.14
   H+ + ATP + UMP ⇌ ADP + UDP  (cytosol)
   Genes: UAWH01000015_1_278 or UAWH01000016_1_57

5. ATP:GDP phosphotransferase, EC 2.7.4.6
   ATP + GDP ⇌ ADP + GTP  (cytosol)

6. ATP:nucleoside-diphosphate phosphotransferase, EC 2.7.4.6
   ATP + NDP ⇌ ADP + NTP  (cytosol)

7. ATP:CMP phosphotransferase, EC 2.7.4.22, 2.7.4.14
   H+ + ATP + CMP → ADP + CDP  (cytosol)
   Genes: UAWH01000015_1_278 or UAWH01000016_1_57

8. ATP:CDP phosphotransferase, EC 2.7.4.6
   ATP + CDP ⇌ ADP + CTP  (cytosol)

9. ATP:IDP phosphotransferase, EC 2.7.4.6
   ATP + IDP ⇌ ADP + ITP  (cytosol)

10. ATP:dADP phosphotransferase, EC 2.7.4.6
   ATP + dADP ⇌ ADP + dATP  (cytosol)

11. ATP:dCMP phosphotransferase, EC 2.7.4.22, 2.7.4.14
   H+ + ATP + dCMP ⇌ ADP + dCDP  (cytosol)
   Genes: UAWH01000015_1_278 or UAWH01000016_1_57

12. ATP:dCDP phosphotransferase, EC 2.7.4.6
   ATP + dCDP ⇌ ADP + dCTP  (cytosol)

13. ATP:(d)GMP phosphotransferase, EC 2.7.4.8
   H+ + ATP + dGMP ⇌ ADP + dGDP  (cytosol)
   Genes: UAWH01000014_1_5

14. ATP:dGDP phosphotransferase, EC 2.7.4.6
   ATP + dGDP ⇌ ADP + dGTP  (cytosol)

15. ATP:dTMP phosphotransferase, EC 2.7.4.12, 2.7.4.13, 2.7.4.9
   H+ + ATP + dTMP ⇌ ADP + dTDP  (cytosol)
   Genes: UAWH01000014_1_5

16. ATP:dTDP phosphotransferase, EC 2.7.4.6
   ATP + dTDP ⇌ ADP + TTP  (cytosol)

17. ATP:dUMP phosphotransferase, EC 2.7.4.12, 2.7.4.13, 2.7.4.9
   H+ + ATP + dUMP ⇌ ADP + dUDP  (cytosol)
   Genes: UAWH01000014_1_5

18. ATP:dUDP phosphotransferase, EC 2.7.4.6
   ATP + dUDP ⇌ ADP + dUTP  (cytosol)

19. ATP:dIDP phosphotransferase, EC 2.7.4.6
   ATP + dIDP ⇌ ADP + dITP  (cytosol)

20. ATP:deoxynucleoside-phosphate phosphotransferase, EC 2.7.4.12, 2.7.4.13, 2.7.4.9
   ATP + Deoxynucleoside phosphate ⇌ ADP + Deoxynucleoside diphosphate  (cytosol)
   Genes: UAWH01000014_1_5 or UAWH01000015_1_278

Subsystem: pyrimidine deoxyribonucleotide phosphorylation